Lactobacillus paracasei strain L9D (Tjmoutinho/Lactobacillus), a genome-scale metabolic model of Lacticaseibacillus paracasei: subsystems with one or two reactions
The model file names no subsystems; reactions are grouped by the subsystem or pathway that their identifiers have in BiGG, VMH, KEGG or MetaCyc, so a group may be only a fragment of its pathway.

1. Isochorismate pyruvate-hydrolase, EC 3.3.2.1
   H2O + Isochorismate -> Pyruvate + 2,3-Dihydroxy-2,3-dihydrobenzoate  (cytosol)
   Genes: 1597__SBML_DOT.SBML_DOT__peg_._1290
Subsystem: Biosynthesis of siderophore group nonribosomal peptides

1. trans-2-Methyl-5-isopropylhexa-2,5-dienal dehydrogenase, EC 1.2.1.-
   H2O + NAD + trans-2-Methyl-5-isopropylhexa-2,5-dienal <-> NADH + 2 H+ + trans-2-Methyl-5-isopropylhexa-2,5-dienoic acid  (cytosol)
   Genes: 1597__SBML_DOT.SBML_DOT__peg_._178
2. cis-2-Methyl-5-isopropylhexa-2,5-dienal dehydrogenase, EC 1.2.1.-
   H2O + NAD + cis-2-Methyl-5-isopropylhexa-2,5-dienal <-> NADH + 2 H+ + cis-2-Methyl-5-isopropylhexa-2,5-dienoic acid  (cytosol)
   Genes: 1597__SBML_DOT.SBML_DOT__peg_._178
Subsystem: Limonene and pinene degradation

1. S-ribosylhomocysteine lyase, EC 4.4.1.21
   S-Ribosylhomocysteine -> Homocysteine + 4-5-dihydroxy-2-3-pentanedione  (cytosol)
   Genes: 1597__SBML_DOT.SBML_DOT__peg_._2026
Subsystem: S-adenosyl-L-methionine cycle I

1. Guanosine aminohydrolase, EC 3.5.4.15
   H2O + H+ + Guanosine <-> NH3 + Xanthosine  (cytosol)
   Genes: 1597__SBML_DOT.SBML_DOT__peg_._3164
Subsystem: superpathway of purines degradation in plants

1. sn-glycerol 3-phosphate:ubiquinone-8 oxidoreductase, EC 1.1.5.3, 1.1.99.5
   Glycerol-3-phosphate + Ubiquinone-8 -> Glycerone-phosphate + Ubiquinol-8  (cytosol)
   Genes: 1597__SBML_DOT.SBML_DOT__peg_._1919
2. anaerobic glycerol-3-phosphate dehydrogenase, EC 1.1.5.3, 1.1.99.5
   Glycerol-3-phosphate + 2-Demethylmenaquinone 8 <-> Glycerone-phosphate + 2-Demethylmenaquinol 8  (cytosol)
   Genes: 1597__SBML_DOT.SBML_DOT__peg_._1919
Subsystem: glycerol-3-phosphate to cytochrome bo oxidase electron transfer

1. D-arabinose-5-phosphate aldose-ketose-isomerase, EC 5.3.1.13
   D-Arabinose5-phosphate <-> D-Ribulose5-phosphate  (cytosol)
   Genes: 1597__SBML_DOT.SBML_DOT__peg_._2666
Subsystem: superpathway of (Kdo)2-lipid A biosynthesis

1. diphosphate phosphohydrolase, EC 3.6.1.1
   H2O + PPi -> 2 Phosphate + H+  (cytosol)
   Genes: 1597__SBML_DOT.SBML_DOT__peg_._3148 or 1597__SBML_DOT.SBML_DOT__peg_._2870
Subsystem: (aminomethyl)phosphonate degradation

1. CTP:ethanolamine-phosphate cytidylyltransferase, EC 2.7.7.14
   CTP + Ciliatine <-> PPi + H+ + CMPciliatine  (cytosol)
   Genes: 1597__SBML_DOT.SBML_DOT__peg_._1022
Subsystem: Phosphonate and phosphinate metabolism

1. 2-deoxy-D-gluconate 3-dehydrogenase, EC 1.1.1.125
   NAD + 2-Deoxy-D-gluconate <-> NADH + H+ + 3-Dehydro-2-deoxy-D-gluconate  (cytosol)
   Genes: 1597__SBML_DOT.SBML_DOT__peg_._2667
Subsystem: 2-deoxy-D-glucose 6-phosphate degradation

1. N-(D-1-carboxyethyl)-beta-alanine:NAD+ oxidoreductase (beta-alanine-forming), EC 1.5.1.26
   H2O + NAD + beta-Alanopine <-> NADH + Pyruvate + H+ + beta-Alanine  (cytosol)
   Genes: 1597__SBML_DOT.SBML_DOT__peg_._2177
Subsystem: pyruvate fermentation to opines

1. acetaldehyde:NAD+ oxidoreductase (CoA-acetylating), EC 1.2.1.10
   NAD + CoA + Acetaldehyde <-> NADH + Acetyl-CoA + H+  (cytosol)
   Genes: 1597__SBML_DOT.SBML_DOT__peg_._2318
2. L-Phenylalanine:2-oxoglutarate aminotransferase, EC 2.6.1.1, 2.6.1.5, 2.6.1.57
   2-Oxoglutarate + L-Phenylalanine <-> L-Glutamate + Phenylpyruvate  (cytosol)
   Genes: (1597__SBML_DOT.SBML_DOT__peg_._1682 or 1597__SBML_DOT.SBML_DOT__peg_._829) or (1597__SBML_DOT.SBML_DOT__peg_._3162 or 1597__SBML_DOT.SBML_DOT__peg_._3172)
Subsystem: Phenylalanine metabolism

1. Acetyl-CoA:acetyl-CoA C-acetyltransferase, EC 2.3.1.9
   2 Acetyl-CoA <-> CoA + Acetoacetyl-CoA  (cytosol)
   Genes: 1597__SBML_DOT.SBML_DOT__peg_._2304 or 1597__SBML_DOT.SBML_DOT__peg_._2304
2. primary_alcohol:NAD+ oxidoreductase, EC 1.1.1.1, 1.1.1.71
   NAD + 1-Alcohol <-> NADH + H+ + RCHO  (cytosol)
   Genes: 1597__SBML_DOT.SBML_DOT__peg_._1507 or 1597__SBML_DOT.SBML_DOT__peg_._2318
Subsystem: Fatty Acid Degradation

1. rxn07312, EC 2.1.1.41
   S-Adenosyl-L-methionine + Cycloartenol <-> S-Adenosyl-homocysteine + H+ + 24-Methylenecycloartanol  (cytosol)
   Genes: 1597__SBML_DOT.SBML_DOT__peg_._2178
2. S-Adenosyl-L-methionine:zymosterol C-methyltransferase, EC 2.1.1.41
   S-Adenosyl-L-methionine + Zymosterol <-> S-Adenosyl-homocysteine + H+ + Fecosterol  (cytosol)
   Genes: 1597__SBML_DOT.SBML_DOT__peg_._2178
Subsystem: Steroid biosynthesis

1. sucrose:sucrose 1'-beta-D-fructosyltransferase, EC 2.4.1.99
   2 Sucrose <-> D-Glucose + 1F-beta-D-Fructosylsucrose  (cytosol)
   Genes: 1597__SBML_DOT.SBML_DOT__peg_._1270 or 1597__SBML_DOT.SBML_DOT__peg_._2286
Subsystem: fructan biosynthesis

1. glycerol transport in/out via diffusion reversible
   Glycerol [cytosol] <-> Glycerol [extracellular]
   Genes: 1597__SBML_DOT.SBML_DOT__peg_._1918 or 1597__SBML_DOT.SBML_DOT__peg_._2345
Subsystem: glycerol degradation I

1. ATP:3'-dephospho-CoA 5-triphosphoribosyltransferase, EC 2.4.2.52, 2.7.8.25
   ATP + Dephospho-CoA <-> Adenine + 2'-(5''-triphosphoribosyl)-3'-dephospho-CoA  (cytosol)
   Genes: 1597__SBML_DOT.SBML_DOT__peg_._2982
Subsystem: citrate lyase activation

1. rxn03762, EC 2.5.1.66
   L-Arginine + Glyceraldehyde3-phosphate <-> Phosphate + H+ + L-N2-(2-Carboxyethyl)arginine  (cytosol)
   Genes: 1597__SBML_DOT.SBML_DOT__peg_._91
Subsystem: Clavulanic acid biosynthesis

1. acetyl-CoA:acetoacetyl-CoA C-acetyltransferase (thioester-hydrolysing, carboxymethyl-forming), EC 2.3.3.10, 4.1.3.5
   H2O + Acetyl-CoA + Acetoacetyl-CoA -> CoA + H+ + HMG-CoA  (cytosol)
   Genes: 1597__SBML_DOT.SBML_DOT__peg_._2306
Subsystem: Synthesis and degradation of ketone bodies

1. Glutathione: 15-HPETE oxidoreductase, EC 1.11.1.9
   2 GSH + 15(S)-HPETE <-> H2O + Oxidized glutathione + 15(S)-HETE  (cytosol)
   Genes: 1597__SBML_DOT.SBML_DOT__peg_._1095
2. Glutathione: 5-HPETE oxidoreductase, EC 1.11.1.9
   2 GSH + 5(S)-HPETE <-> H2O + Oxidized glutathione + 5-HETE  (cytosol)
   Genes: 1597__SBML_DOT.SBML_DOT__peg_._1095
Subsystem: Arachidonic acid metabolism

1. rxn07261, EC 2.7.8.1
   CMP + 2 H+ + Plasmenylethanolamine <-> CDPethanolamine + 1-Alkenyl-2-acylglycerol  (cytosol)
   Genes: 1597__SBML_DOT.SBML_DOT__peg_._1828
2. CDPethanolamine:1-alkyl-2-acylglycerol ethanolaminephosphotransferase, EC 2.7.8.1
   CDPethanolamine + 1-Alkyl-2-acylglycerol <-> CMP + 2 H+ + 1-Alkyl-2-acylglycerophosphoethanolamine  (cytosol)
   Genes: 1597__SBML_DOT.SBML_DOT__peg_._1828
Subsystem: Ether lipid metabolism

1. ATP:lipoate adenylyltransferase, EC 2.7.7.63
   ATP + Lipoate <-> PPi + Lipoyl-AMP  (cytosol)
   Genes: 1597__SBML_DOT.SBML_DOT__peg_._2065
Subsystem: Lipoic acid metabolism

1. UDP galactose:undecaprenyl-phosphate galactose phosphotransferase, EC 2.7.8.6
   UDP-galactose + Undecaprenylphosphate <-> UMP + alpha-D-Galactosyl-diphosphoundecaprenol  (cytosol)
   Genes: 1597__SBML_DOT.SBML_DOT__peg_._374
Subsystem: succinoglycan biosynthesis

1. selenophosphate:L-seryl-tRNASec selenium transferase, EC 2.9.1.1
   H+ + Selenophosphate + L-Seryl-tRNA(Sec) <-> Phosphate + L-Selenocysteinyl-tRNA(Sec)  (cytosol)
   Genes: 1597__SBML_DOT.SBML_DOT__peg_._1016 or 1597__SBML_DOT.SBML_DOT__peg_._1178
Subsystem: Selenocompound metabolism

1. Superoxide:superoxide oxidoreductase, EC 1.15.1.1
   2 H+ + 2 O2- -> O2 + H2O2  (cytosol)
   Genes: 1597__SBML_DOT.SBML_DOT__peg_._2160
Subsystem: superoxide radicals degradation

1. L-ascorbate 6-phosphate lactonase, EC 3.1.1.-
   H2O + L-Ascorbate 6-phosphate -> 3-keto-L-gulonate-6-phosphate  (cytosol)
   Genes: 1597__SBML_DOT.SBML_DOT__peg_._1310
2. rxn07493, EC 2.7.7.-, 2.7.7.69
   Phosphate + H+ + GDP-L-galactose <-> GDP + L-Galactose 1-phosphate  (cytosol)
   Genes: 1597__SBML_DOT.SBML_DOT__peg_._2181
Subsystem: Ascorbate and aldarate metabolism

1. rxn03921, EC 1.2.1.-
   H2O + NAD + 1-Hydroxy-2-naphthaldehyde <-> NADH + 2 H+ + 1-Hydroxy-2-naphthoate  (cytosol)
   Genes: 1597__SBML_DOT.SBML_DOT__peg_._178
2. 2-formylbenzoate:NAD+ oxidoreductase, EC 1.2.1.78
   H2O + NAD + o-Formylbenzoic acid <-> NADH + 2 H+ + Phthalate  (cytosol)
   Genes: 1597__SBML_DOT.SBML_DOT__peg_._178
Subsystem: Polycyclic aromatic hydrocarbon degradation

1. 6-Amino-2-oxohexanoate cyclation
   2-Oxo-6-aminocaproate -> H2O + H+ + delta1-Piperideine-2-carboxylate  (cytosol)
2. N2-(D-1-carboxylethyl)-L-lysine:NADP+ oxidoreductase (L-lysine-forming), EC 1.5.1.16
   H2O + NADP + Lysopine <-> NADPH + Pyruvate + L-Lysine + H+  (cytosol)
   Genes: 1597__SBML_DOT.SBML_DOT__peg_._2283
Subsystem: Lysine degradation

1. S-Adenosyl-L-methionine:5,7,4'-trihydroxyflavone 4'-O-methyltransferase, EC 2.1.1.75
   S-Adenosyl-L-methionine + Apigenin <-> S-Adenosyl-homocysteine + H+ + Acacetin  (cytosol)
   Genes: 1597__SBML_DOT.SBML_DOT__peg_._2413
Subsystem: Flavone and flavonol biosynthesis

1. Farnesyl diphosphate:Isopentenyl diphosphate farnesyl cistransferase, EC 2.5.1.-
   Isopentenyldiphosphate + Farnesyldiphosphate -> PPi + H+ + trans,trans,cis-Geranylgeranyl diphosphate  (cytosol)
   Genes: 1597__SBML_DOT.SBML_DOT__peg_._1622
Subsystem: rubber biosynthesis

1. nitrite:NADP+ oxidoreductase, EC 1.7.1.2, 1.7.1.3
   H2O + NADP + Nitrite <-> NADPH + H+ + Nitrate  (cytosol)
   Genes: 1597__SBML_DOT.SBML_DOT__peg_._1112
Subsystem: Nitrogen metabolism

1. dimethylallyl-diphosphate:leachianone-G 2''-dimethylallyltransferase, EC 2.5.1.71
   DMAPP + Leachianone G <-> PPi + H+ + Sophoraflavanone G  (cytosol)
   Genes: 1597__SBML_DOT.SBML_DOT__peg_._1053
Subsystem: sophoraflavanone G biosynthesis

1. Phosphoenolpyruvate:glycerone phosphotransferase, EC 2.7.1.121
   Phosphoenolpyruvate + Glycerone <-> Pyruvate + Glycerone-phosphate  (cytosol)
   Genes: 1597__SBML_DOT.SBML_DOT__peg_._781 or 1597__SBML_DOT.SBML_DOT__peg_._781 or 1597__SBML_DOT.SBML_DOT__peg_._782 or 1597__SBML_DOT.SBML_DOT__peg_._783
Subsystem: glycerol degradation V

1. rxn11040, EC 1.1.1.343, 1.1.1.44
   NAD + 6-Phospho-D-gluconate <-> NADH + CO2 + D-Ribulose5-phosphate  (cytosol)
   Genes: 1597__SBML_DOT.SBML_DOT__peg_._1029 or 1597__SBML_DOT.SBML_DOT__peg_._1304 or 1597__SBML_DOT.SBML_DOT__peg_._2739
Subsystem: heterolactic fermentation

1. F(1)-ATPase, EC 3.6.3.14, 7.1.2.2
   ADP [cytosol] + Phosphate [cytosol] + 4 H+ [extracellular] <-> H2O [cytosol] + ATP [cytosol] + 3 H+ [cytosol]
   Genes: 1597__SBML_DOT.SBML_DOT__peg_._2987 and 1597__SBML_DOT.SBML_DOT__peg_._2988 and 1597__SBML_DOT.SBML_DOT__peg_._2989 and 1597__SBML_DOT.SBML_DOT__peg_._2990 and 1597__SBML_DOT.SBML_DOT__peg_._2991
Subsystem: ATP biosynthesis

1. alanine racemase, EC 5.1.1.1
   L-Alanine <-> D-Alanine  (cytosol)
   Genes: 1597__SBML_DOT.SBML_DOT__peg_._102 or 1597__SBML_DOT.SBML_DOT__peg_._2753
2. D-AlanineD-Alanine ligase (ADP-forming), EC 6.3.2.4
   ATP + 2 D-Alanine -> ADP + Phosphate + H+ + Ala-Ala  (cytosol)
Subsystem: D-Alanine metabolism

1. CTP:3-deoxy-D-manno-octulosonate cytidylyltransferase, EC 2.7.7.38
   CTP + KDO -> PPi + H+ + CMP-KDO  (cytosol)
   Genes: 1597__SBML_DOT.SBML_DOT__peg_._1621
Subsystem: Lipopolysaccharide biosynthesis

1. D-lactate dehydrogenase, EC 1.1.-.-, 1.1.2.4, 1.1.5.-
   D-Lactate + Ubiquinone-8 -> Pyruvate + Ubiquinol-8  (cytosol)
   Genes: 1597__SBML_DOT.SBML_DOT__peg_._2832 or 1597__SBML_DOT.SBML_DOT__peg_._828
Subsystem: superpathway of methylglyoxal degradation

1. 2'-hydroxybiphenyl-2-sulfinate sulfohydrolase, EC 3.13.1.3
   H2O + 2'-Hydroxybiphenyl-2-sulfinate <-> Sulfite + 2-Biphenylol  (cytosol)
   Genes: 1597__SBML_DOT.SBML_DOT__peg_._1183 or 1597__SBML_DOT.SBML_DOT__peg_._2650
Subsystem: dibenzothiophene desulfurization

1. 3-Ketolactose galactohydrolase, EC 3.2.1.23
   H2O + 3-Ketolactose <-> beta-D-Glucose + 3-Keto-beta-D-galactose  (cytosol)
   Genes: 1597__SBML_DOT.SBML_DOT__peg_._851
Subsystem: lactose degradation II

1. violaxanthin-neoxanthin isomerase (epoxide-opening), EC 5.3.99.9
   Violaxanthin <-> Neoxanthin  (cytosol)
   Genes: 1597__SBML_DOT.SBML_DOT__peg_._1701 or 1597__SBML_DOT.SBML_DOT__peg_._2440
2. violaxanthin-neoxanthin isomerase (epoxide-opening), EC 5.3.99.9
   9'-cis-Neoxanthin <-> 9-cis-Violaxanthin  (cytosol)
   Genes: 1597__SBML_DOT.SBML_DOT__peg_._1701 or 1597__SBML_DOT.SBML_DOT__peg_._2440
Subsystem: Carotenoid biosynthesis

1. (Z)-phenylacetaldehyde-oxime hydro-lyase, EC 4.99.1.7
   (Z)-Phenylacetaldehyde oxime <-> H2O + Benzyl cyanide  (cytosol)
   Genes: 1597__SBML_DOT.SBML_DOT__peg_._102
Subsystem: Cyanoamino acid metabolism

1. geranylgeranyl-diphosphate:isopentenyl-diphosphate transtransferase, EC 2.5.1.81
   Isopentenyldiphosphate + Geranylgeranyl diphosphate -> PPi + H+ + pendp  (cytosol)
   Genes: (1597__SBML_DOT.SBML_DOT__peg_._1350 or 1597__SBML_DOT.SBML_DOT__peg_._840) or 1597__SBML_DOT.SBML_DOT__peg_._1351
Subsystem: ophiobolin F biosynthesis

1. Trichloroethanol:NAD+ oxidoreductase, EC 1.1.1.1
   NADH + H+ + Chloral hydrate <-> H2O + NAD + Trichloroethanol  (cytosol)
   Genes: 1597__SBML_DOT.SBML_DOT__peg_._1507 or 1597__SBML_DOT.SBML_DOT__peg_._2318
Subsystem: Metabolism of xenobiotics by cytochrome P450

1. CMP-N-acetylneuraminate:alpha-N-acetylneuraminyl-2,3-beta-D-galactoside alpha-2,8-N-acetylneuraminyltransferase, EC 2.4.99.8
   CMP-N-acetylneuraminate + GM3 <-> CMP + H+ + GD3  (cytosol)
   Genes: 1597__SBML_DOT.SBML_DOT__peg_._1073
2. D-Galactosyl-N-acetyl-D-galactosaminyl-(N-acetylneuraminyl)-D- galactosyl-D-glucosylceramide galactohydrolase, EC 3.2.1.23
   H2O + GM1 <-> Galactose + GM2  (cytosol)
   Genes: 1597__SBML_DOT.SBML_DOT__peg_._851
Subsystem: Glycosphingolipid biosynthesis - ganglio series

1. 4-Carboxymuconolactone carboxy-lyase, EC 4.1.1.44
   H+ + 4-Carboxymuconolactone -> CO2 + 3-oxoadipate-enol-lactone  (cytosol)
   Genes: 1597__SBML_DOT.SBML_DOT__peg_._1779 or 1597__SBML_DOT.SBML_DOT__peg_._1780
2. 4-hydroxybenzoate,NADPH:oxygen oxidoreductase (1-hydroxylating, decarboxylating), EC 1.14.13.64
   H2O + NADP + CO2 + Quinol -> NADPH + O2 + 2 H+ + 4-Hydroxybenzoate  (cytosol)
Subsystem: Benzoate degradation

1. acyl-coenzyme A ligase, EC 6.2.1.3
   ATP + CoA + ocdca -> PPi + AMP + H+ + strcoa  (cytosol)
   Genes: 1597__SBML_DOT.SBML_DOT__peg_._530
2. acyl-coenzyme A ligase, EC 6.2.1.3
   ATP + CoA + Myristic acid -> PPi + AMP + H+ + Myristoyl-CoA  (cytosol)
   Genes: 1597__SBML_DOT.SBML_DOT__peg_._530
Subsystem: long-chain fatty acid activation

1. rxn02604, EC 3.2.1.119
   Mandelonitrile + Vicianose <-> H2O + (R)-Vicianin  (cytosol)
   Genes: 1597__SBML_DOT.SBML_DOT__peg_._2678
Subsystem: vicianin bioactivation

1. rxn04658, EC 1.2.1.-
   NADPH + H+ + N2-Acetyl-L-aminoadipyl-delta-phosphate -> NADP + Phosphate + N2-Acetyl-L-aminoadipate semialdehyde  (cytosol)
   Genes: 1597__SBML_DOT.SBML_DOT__peg_._178
Subsystem: L-lysine biosynthesis V

1. 2-Oxoglutarate dehydrogenase complex, EC 1.2.1.M9, 1.2.4.2, 1.8.1.4
   NAD + CoA + 2-Oxoglutarate <-> NADH + CO2 + Succinyl-CoA  (cytosol)
   Genes: 1597__SBML_DOT.SBML_DOT__peg_._794
Subsystem: superpathway of cytosolic glycolysis (plants), pyruvate dehydrogenase and TCA cycle

1. 5-fluorouridine monophosphate:diphosphate phospho-alpha-D-ribosyl-transferase, EC 2.4.2.10
   PRPP + 5-FU <-> PPi + 5-Fluorouridine monophosphate  (cytosol)
   Genes: 1597__SBML_DOT.SBML_DOT__peg_._959
2. 5'-deoxy-5-fluorocytidine aminohydrolase, EC 3.5.4.5
   H2O + H+ + 5'-Deoxy-5-fluorocytidine <-> NH3 + Doxifluridine  (cytosol)
   Genes: 1597__SBML_DOT.SBML_DOT__peg_._1070
Subsystem: Drug metabolism - other enzymes

1. methyloxaloacetate carboxy-lyase (2-oxobutanoate-forming), EC 4.1.1.3
   CO2 + 2-Oxobutyrate <-> H+ + Methyloxaloacetate  (cytosol)
   Genes: 1597__SBML_DOT.SBML_DOT__peg_._2044
2. (3S)-citramalyl-CoA hydro-lyase (itaconyl-CoA-forming), EC 4.2.1.56
   L-Citramalyl-CoA <-> H2O + Itaconyl-CoA  (cytosol)
   Genes: 1597__SBML_DOT.SBML_DOT__peg_._2629
Subsystem: C5-Branched dibasic acid metabolism

1. 4-Hydroxyphenylpyruvate:oxygen oxidoreductase (decarboxylating), EC 1.2.3.13
   O2 + 2 p-hydroxyphenylpyruvate <-> 2 CO2 + 2 4-Hydroxyphenylacetate  (cytosol)
   Genes: 1597__SBML_DOT.SBML_DOT__peg_._2308 or 1597__SBML_DOT.SBML_DOT__peg_._2448
2. 3,4-Dihydroxyphenylethyleneglycol:NAD+ oxidoreductase, EC 1.1.1.1
   NAD + 3,4-Dihydroxyphenylethyleneglycol <-> NADH + H+ + 3,4-Dihydroxymandelaldehyde  (cytosol)
   Genes: 1597__SBML_DOT.SBML_DOT__peg_._1507 or 1597__SBML_DOT.SBML_DOT__peg_._2318
Subsystem: Tyrosine metabolism

1. ATP:Sedoheptulose 7-phosphate 1-phosphotransferase, EC 2.7.1.11
   ATP + Sedoheptulose7-phosphate <-> ADP + H+ + Sedoheptulose 1,7-bisphosphate  (cytosol)
   Genes: 1597__SBML_DOT.SBML_DOT__peg_._2201 or 1597__SBML_DOT.SBML_DOT__peg_._2899
Subsystem: sedoheptulose bisphosphate bypass

1. dTDP-4-amino-4,6-dideoxy-D-glucose ammonia-lyase(dTDP-3-oxo-4,6-dideoxy-D-glucose-forming), EC 4.3.1.-
   dTDP-4-amino-4,6-dideoxy-D-glucose <-> NH3 + dTDP-3-oxo-4,6-dideoxy-D-glucose  (cytosol)
   Genes: 1597__SBML_DOT.SBML_DOT__peg_._2579
Subsystem: Polyketide sugar unit biosynthesis

1. D-glucose-6-phosphate:NADP+ 1-oxidoreductase, EC 1.1.1.363, 1.1.1.49
   NADP + D-glucose-6-phosphate <-> NADPH + H+ + 6-phospho-D-glucono-1-5-lactone  (cytosol)
   Genes: 1597__SBML_DOT.SBML_DOT__peg_._2320
Subsystem: pentose phosphate pathway (oxidative branch) I

1. S-adenosyl-L-methionine:S-adenosyl-L-methionine 3-amino-3-carboxypropyltransferase, EC 2.5.1.43
   3 S-Adenosyl-L-methionine <-> 4 H+ + 3 5-Methylthioadenosine + Nicotianamine  (cytosol)
   Genes: 1597__SBML_DOT.SBML_DOT__peg_._3081
Subsystem: 2'-deoxymugineic acid phytosiderophore biosynthesis

1. D-Arabinonate hydro-lyase, EC 4.2.1.5
   D-Arabinonate <-> H2O + 2-Dehydro-3-deoxy-D-xylonate  (cytosol)
   Genes: 1597__SBML_DOT.SBML_DOT__peg_._778
Subsystem: superpathway of pentose and pentitol degradation

1. UDP-N-acetyl-D-glucosamine:undecaprenyl-phosphate N-acetyl-D-glucosamine phosphotransferase, EC 2.7.8.33
   UDP-N-acetylglucosamine + Undecaprenylphosphate -> UMP + Undecaprenyl diphospho N-acetyl-glucosamine  (cytosol)
Subsystem: enterobacterial common antigen biosynthesis

1. 1,4-dihydroxy-2-naphthoate octaprenyltransferase, EC 2.5.1.74
   1-4-Dihydroxy-2-naphthoate + Farnesylfarnesylgeraniol -> CO2 + PPi + 2-Demethylmenaquinol 8  (cytosol)
2. S-adenosylmethione:2-demthylmenaquinole methyltransferase (menaquinone 8), EC 2.1.1.163
   S-Adenosyl-L-methionine + 2-Demethylmenaquinol 8 -> S-Adenosyl-homocysteine + H+ + Menaquinol 8  (cytosol)
Subsystem: superpathway of chorismate metabolism

1. UDP-N-acetyl-D-mannosamine:N-acetyl-beta-D-glucosaminyldiphosphoundecaprenol beta-1,4-N-acetylmannosaminyltransferase, EC 2.4.1.187
   UDP-N-acetyl-D-mannosamine + Undecaprenyl diphospho N-acetyl-glucosamine -> UDP + N-Acetyl-beta-D-mannosaminyl-1,4-N-acetyl-D- glucosaminyldiphosphoundecaprenol  (cytosol)
Subsystem: poly(ribitol phosphate) wall teichoic acid biosynthesis I (B. subtilis)